Carotenoid biosynthesis - Staphylococcus aureus 08BA02176 (LA-MRSA)
KEGG pathway saub00906
Organism: Staphylococcus aureus 08BA02176 (LA-MRSA) (Prokaryotes > Bacteria > Bacilli > Staphylococcus)
Projected from a reference pathway through KEGG orthologs, so not all of it need apply to this organism.
Class: Metabolism > Metabolism of terpenoids and polyketides

Staphyloxanthin biosynthesis, bacteria, farnesyl-PP => staphyloxanthin (module M01038, complete in this genome):
1. trans,trans-Farnesyl diphosphate => Presqualene diphosphate. 2 trans,trans-Farnesyl diphosphate <=> Diphosphate + Presqualene diphosphate (R00702, EC 2.5.1.96). Catalysed by 4,4'-diapophytoene synthase: crtM (C248_2620).
2. Presqualene diphosphate => 4,4'-Diapophytoene. Presqualene diphosphate <=> 4,4'-Diapophytoene + Diphosphate (R09793, EC 2.5.1.96). Catalysed by 4,4'-diapophytoene synthase: crtM.
3. 4,4'-Diapophytoene => 4,4'-Diaponeurosporene. 4,4'-Diapophytoene + 3 FAD <=> 4,4'-Diaponeurosporene + 3 FADH2 (R07653, EC 1.3.8.2). Catalysed by 4,4'-diapophytoene desaturase: crtN (C248_2619).
4. 4,4'-Diaponeurosporene => 4,4'-Diaponeurosporen-4-al. 4,4'-Diaponeurosporene + 2 Reduced acceptor + 2 Oxygen <=> 4,4'-Diaponeurosporen-4-al + 2 Acceptor + 3 H2O (R09727, EC 1.14.99.44). Catalysed by diapolycopene oxygenase: C248_2622.
5. 4,4'-Diaponeurosporen-4-al => 4,4'-Diaponeurosporenic acid. 4,4'-Diaponeurosporen-4-al + Reduced acceptor + Oxygen <=> 4,4'-Diaponeurosporenic acid + Acceptor + H2O (R09728, EC 1.2.99.-). Catalysed by 4,4'-diapolycopenoate synthase / 4,4'-diaponeurosporenal dehydrogenase: C248_1998; diapolycopene oxygenase: C248_2622.
6. 4,4'-Diaponeurosporenic acid <=> Glucosyl-4,4'-diaponeurosporenoate (R07655, EC 2.4.1.-). Catalysed by 4,4'-diaponeurosporenoate glycosyltransferase: C248_2621.
7. Glucosyl-4,4'-diaponeurosporenoate <=> Staphyloxanthin (R07656, EC 2.3.1.-). Catalysed by glycosyl-4,4'-diaponeurosporenoate acyltransferase: C248_2623.

Further reactions:
4,4'-Diaponeurosporene => 4,4'-Diaponeurosporenic acid. 4,4'-Diaponeurosporene + 3 Reduced acceptor + 3 Oxygen <=> 4,4'-Diaponeurosporenic acid + 3 Acceptor + 4 H2O (R07654). Catalysed by diapolycopene oxygenase: C248_2622.
4,4'-Diaponeurosporene => 4,4'-Diapolycopene. 4,4'-Diaponeurosporene + FAD <=> 4,4'-Diapolycopene + FADH2 (R09746, EC 1.3.8.2). Catalysed by 4,4'-diapophytoene desaturase: crtN.
4,4'-Diapolycopene => 4,4'-Diapolycopenedial. 4,4'-Diapolycopene + 4 Reduced acceptor + 4 Oxygen <=> 4,4'-Diapolycopenedial + 4 Acceptor + 6 H2O (R09671, EC 1.14.99.44). Catalysed by diapolycopene oxygenase: C248_2622.
4,4'-Diapolycopenedial => 4,4'-Diapolycopene-4,4'-dioate. 4,4'-Diapolycopenedial + 2 H2O + 2 Acceptor <=> 4,4'-Diapolycopene-4,4'-dioate + 2 Reduced acceptor (R11914, EC 1.2.99.10). Catalysed by 4,4'-diapolycopenoate synthase / 4,4'-diaponeurosporenal dehydrogenase: C248_1998.

Compounds on the reference map, across all species:
Geranylgeranyl diphosphate; trans,trans-Farnesyl diphosphate; beta-Carotene; Prephytoene diphosphate; Presqualene diphosphate; all-trans-Phytoene; all-trans-Phytofluene; 15-cis-Phytoene; all-trans-zeta-Carotene; all-trans-Neurosporene; Lycopene; alpha-Carotene; beta-Zeacarotene; gamma-Carotene; Abscisate; Zeaxanthin; Antheraxanthin; Astaxanthin; Canthaxanthin; Capsanthin; Capsorubin; delta-Carotene; Zeinoxanthin; beta-Cryptoxanthin; Echinenone; Lutein; Neoxanthin; Neurosporaxanthin; Torulene; Violaxanthin; Strigol; Phaseic acid; 9'-cis-Neoxanthin; 9-cis-Violaxanthin; Xanthoxin; Xanthoxic acid; Abscisic aldehyde; Abscisic alcohol; 8'-Hydroxyabscisate; 9,9'-dicis-zeta-Carotene; 7,9,7',9'-tetracis-Lycopene; 1'-Hydroxy-gamma-carotene; 1'-Hydroxytorulene; 1'-Hydroxy-gamma-carotene glucoside; 1'-Hydroxy-gamma-carotene glucoside ester; 3,4-Dehydrolycopene; 3,4-Dehydrorhodopin; Anhydrorhodovibrin; Rhodovibrin; Hydroxyspirilloxanthin; Spirilloxanthin; 2-Ketospirilloxanthin; 2,2'-Diketospirilloxanthin; 3,4-Dihydroanhydrorhodovibrin; 3',4'-Dihydrorhodovibrin; 3,4,3',4'-Tetrahydrospirilloxanthin; Chloroxanthin; 3,4-Dihydrospheroidene; Demethylspheroidene; Spheroidene; Hydroxyspheroidene; Spheroidenone; Hydroxyspheroidenone; Chlorobactene; Hydroxychlorobactene; Hydroxychlorobactene glucoside; Hydroxychlorobactene glucoside ester; (2'S)-Deoxymyxol 2'-(2,4-di-O-methyl-alpha-L-fucoside); (3R,2'S)-Myxol 2'-(2,4-di-O-methyl-alpha-L-fucoside); (2'S)-Deoxymyxol 2'-alpha-L-fucoside; (3R,2'S)-Myxol 2'-alpha-L-fucoside; (3S,2'S)-4-Ketomyxol 2'-alpha-L-fucoside; Isorenieratene; 3'-Hydroxyechinenone; 3-Hydroxyechinenone; Phoenicoxanthin; Adonixanthin; Zeaxanthin diglucoside; Abscisic acid glucose ester; Dihydrophaseic acid; alpha-Cryptoxanthin; Thermocryptoxanthin; Thermozeaxanthin; Thermobiszeaxanthin; 4,4'-Diapophytoene; 4,4'-Diaponeurosporene; 4,4'-Diaponeurosporenic acid; Glucosyl-4,4'-diaponeurosporenoate; Staphyloxanthin; Rhodopinal; Rhodopinal glucoside; (2S,2'S)-Oscillol; (2S,2'S)-Oscillol 2,2'-di(alpha-L-fucoside); epsilon-Carotene; R.g.-Keto I; R.g.-Keto III; Thiothece-474; Okenone; Caloxanthin; Nostoxanthin; 7,8-Dihydro-beta-carotene; beta-Isorenieratene; Astaxanthin diester; Strigolactone ABC-rings; 5-Deoxystrigol; 7,9,9'-tricis-Neurosporene; 9,15,9'-tricis-zeta-Carotene; 15,9'-dicis-Phytofluene; 1-Hydroxy-1,2-dihydrolycopene; 4,4'-Diapolycopene; 4,4'-Diapolycopenedial; 4'-Apo-beta,psi-caroten-4'-al; 9-cis-beta-Carotene; 9-cis-10'-Apo-beta-carotenal; Carlactone; 4,4'-Diapolycopene-4,4'-dioate; Dihydroisopentenyldehydrorhodopin; Isopentenyldehydrorhodopin; Dihydrobisanhydrobacterioruberin; 1'-Hydroxy-1',2'-dihydro-beta,psi-caroten-4'-one; Bisanhydrobacterioruberin; Monoanhydrobacterioruberin; Bacterioruberin

Modules complete in this genome:
Staphyloxanthin biosynthesis, bacteria, farnesyl-PP => staphyloxanthin (M01038)

Related pathways:
Terpenoid backbone biosynthesis
